Reactions with no subsystem in an organism or community that the file does not name (part 14 of 64)
Subsystem of carveme_com (YunliEricHsieh/IMIC), a genome-scale metabolic model of an organism or community that the file does not name. It holds 20797 reactions and 10497 genes.

reaction | equation | compartment | EC | gene rule | PMID
MNXR101036_c8 | H2O + MNXM4772 → MNXM1 + 2 MNXM1101285 | cytosol_8 | - | HLX50_01105 | -
MNXR108069_c8_r | MNXM162788 → MNXM1105912 | cytosol_8 | - | HLX50_06855 | -
MNXR108069_c8 | MNXM1105912 → MNXM162788 | cytosol_8 | - | HLX50_10720 | -
MNXR156088_c8_r | MNXM1091802 → H2O + MNXM1093195 | cytosol_8 | - | HLX50_09930 or HLX50_22870 | -
MNXR156103_c8_r | H2O + MNXM1093491 → MNXM1091822 | cytosol_8 | - | HLX50_09930 or HLX50_22870 | -
MNXR156103_c8 | MNXM1091822 → H2O + MNXM1093491 | cytosol_8 | - | HLX50_09930 or HLX50_22870 | -
MNXR192674_c8 | H2O + MNXM63489 → MNXM1107671 + MNXM3060 | cytosol_8 | - | HLX50_09175 | -
MNXR190619_c8 | H2O + MNXM3060 → MNXM1105935 + MNXM90585 | cytosol_8 | - | HLX50_08290 | -
MNXR152897_c8 | H2O + MNXM739017 → MNXM59271 + MNXM3060 | cytosol_8 | - | HLX50_19760 | -
MNXR152901_c8 | H2O + MNXM739017 → MNXM1105935 + MNXM737948 | cytosol_8 | - | HLX50_19760 | -
MNXR152963_c8 | H2O + MNXM737948 → MNXM59271 + MNXM90585 | cytosol_8 | - | HLX50_06125 | -
MNXR152965_c8 | H2O + MNXM737948 → MNXM1105731 + MNXM734072 | cytosol_8 | - | HLX50_06125 | -
MNXR152961_c8 | H2O + MNXM734072 → MNXM1107671 + MNXM90585 | cytosol_8 | - | HLX50_08340 | -
MNXR137142_c8 | H2O + MNXM8670 → MNXM1 + MNXM114 + MNXM29 | cytosol_8 | - | HLX50_06125 | -
MNXR154649_c8 | H2O + MNXM1093318 → MNXM29 + MNXM741173 + MNXM1106164 | cytosol_8 | - | HLX50_06125 | -
MNXR154650_c8 | H2O + MNXM1093069 → 2 MNXM29 + MNXM37 | cytosol_8 | - | HLX50_06125 | -
MNXR154651_c8 | H2O + MNXM1094117 → MNXM29 + MNXM741173 + MNXM737787 | cytosol_8 | - | HLX50_06125 | -
MNXR154660_c8 | H2O + MNXM1092541 → MNXM1105732 + MNXM1107769 | cytosol_8 | - | HLX50_07235 or HLX50_22625 | -
MNXR154661_c8 | H2O + MNXM1092542 → MNXM1105732 + MNXM1106762 | cytosol_8 | - | HLX50_07235 or HLX50_22625 | -
MNXR154662_c8 | H2O + MNXM1092543 → MNXM142 + MNXM1105732 | cytosol_8 | - | HLX50_07235 or HLX50_22625 | -
MNXR154663_c8 | H2O + MNXM1092544 → MNXM1105732 + MNXM741553 | cytosol_8 | - | HLX50_07235 or HLX50_22625 | -
MNXR154664_c8 | H2O + MNXM1093067 → MNXM29 + MNXM37 | cytosol_8 | - | HLX50_20550 | -
MNXR154665_c8 | H2O + MNXM1093068 → MNXM29 + MNXM741173 | cytosol_8 | - | HLX50_04860 or HLX50_09800 or HLX50_09805 | -
MNXR154666_c8 | H2O + MNXM1093070 → MNXM29 + MNXM738804 | cytosol_8 | - | HLX50_04855 or HLX50_09800 or HLX50_09805 or (HLX50_09800 and HLX50_09805) | -
MNXR154667_c8 | H2O + MNXM1093071 → MNXM29 + MNXM737787 | cytosol_8 | - | HLX50_04855 or HLX50_09800 or (HLX50_09800 and HLX50_09805) | -
MNXR154668_c8 | H2O + MNXM1093180 → MNXM29 + MNXM1107769 | cytosol_8 | - | none (spontaneous) | -
MNXR154669_c8 | H2O + MNXM1093181 → 2 MNXM1107769 | cytosol_8 | - | none (spontaneous) | -
MNXR152982_c8 | H2O + MNXM739962 → MNXM114 + MNXM29 | cytosol_8 | - | HLX50_00955 | -
MNXR95940_e8 | H+ + L-Arginine → CO2 + MNXM328 | extracellular space | - | - | -
MNXR96799_c8 | MNXM11903 → MNXM1 + MNXM8372 + MNXM726712 | cytosol_8 | - | HLX50_19845 | -
MNXR151670_e8 | Thiosulfate + Hydrogen cyanide → H+ + Thiocyanate + Sulfite | extracellular space | - | HLX50_02140 or HLX50_07185 or HLX50_16130 or HLX50_16200 | -
MNXR153570_c8 | H2O + MNXM725918 → MNXM1105810 + MNXM1105858 | cytosol_8 | - | HLX50_21380 | -
MNXR99852_c8 | H2O + MNXM2527 → MNXM9 + MNXM89612 | cytosol_8 | - | HLX50_03325 | -
MNXR100345_c8 | H2O + MNXM727715 → 2 MNXM29 | cytosol_8 | - | HLX50_20905 | -
MNXR152180_c8 | H2O + MNXM739788 → MNXM29 + MNXM741664 | cytosol_8 | - | HLX50_03825 or HLX50_04960 | -
MNXR100410_e8 | H2O + MNXM367 → H+ + Glycerol 3-phosphate + Choline | extracellular space | - | HLX50_21005 | -
MNXR145117_e8 | H2O + MNXM741693 → H+ + Glycerol 3-phosphate + L-Serine | extracellular space | - | HLX50_16095 | -
MNXR189644_e8 | H2O + MNXM1517 → H+ + Myo-Inositol + Glycerol 3-phosphate | extracellular space | - | HLX50_01625 or (HLX50_01615 and HLX50_01625) | -
MNXR100136_e8 | Reduced glutathione + H2O → Cys Gly + L-Glutamate | extracellular space | - | HLX50_06755 | -
MNXR101011_c8 | H2O + MNXM4026 → MNXM741173 + MNXM1105732 | cytosol_8 | - | HLX50_18555 | -
MNXR101187_c8 | H2O + MNXM3448 → MNXM1 + MNXM1107900 + MNXM1106082 | cytosol_8 | - | HLX50_05440 or HLX50_14655 or HLX50_15590 or HLX50_18130 | -
MNXR145114_c8 | H2O + MNXM1106082 → MNXM1 + MNXM66 + MNXM218 | cytosol_8 | - | HLX50_06915 or HLX50_21140 | -
MNXR101194_c8 | H2O + MNXM3453 → MNXM1 + MNXM1106891 + MNXM1107900 | cytosol_8 | - | HLX50_18555 | -
MNXR145560_e8 | Two linked disacharide pentapeptide murein units (uncrosslinked, middle of chain) → D-Alanine + Two disacharide linked murein units, pentapeptide crosslinked tetrapeptide (A2pm->D-ala) (middle of chain) | extracellular space | - | HLX50_12125 or HLX50_19575 or HLX50_21120 | -
MNXR152188_e8 | Two linked disacharide pentapeptide murein units (uncrosslinked, middle of chain) → D-Alanyl-D-alanine + Two disacharide linked murein units, pentapeptide corsslinked tripeptide (A2pm->A2pm) (middle of chain) | extracellular space | - | HLX50_11400 or HLX50_19575 | -
MNXR152190_e8 | MNXM740231 → 2 D-Alanine + MNXM87121 | extracellular space | - | HLX50_11400 or HLX50_19575 | -
MNXR152194_e8 | H2O + MNXM87121 → D-Alanine + MNXM1107894 | extracellular space | - | HLX50_11400 or HLX50_19575 | -
MNXR152202_e8 | H2O + MNXM1107894 → MNXM87122 | extracellular space | - | none (spontaneous) | -
MNXR152220_e8 | MNXM87122 → N-Acetyl-D-glucosamine(anhydrous)N-Acetylmuramyl-tetrapeptide + MNXM737824 | extracellular space | - | HLX50_01355 or HLX50_02495 | -
MNXR152220_e11 | MNXM87122 → N-Acetyl-D-glucosamine(anhydrous)N-Acetylmuramyl-tetrapeptide + MNXM737824 | extracellular space | - | HRD57_10520 | -
MNXR152220_e10 | MNXM87122 → N-Acetyl-D-glucosamine(anhydrous)N-Acetylmuramyl-tetrapeptide + MNXM737824 | extracellular space | - | - | -
MNXR152220_e6 | MNXM87122 → N-Acetyl-D-glucosamine(anhydrous)N-Acetylmuramyl-tetrapeptide + MNXM737824 | extracellular space | - | HLX48_RS14875 | -
MNXR152220_e7 | MNXM87122 → N-Acetyl-D-glucosamine(anhydrous)N-Acetylmuramyl-tetrapeptide + MNXM737824 | extracellular space | - | HLX49_RS09595 | -
MNXR152220_e2 | MNXM87122 → N-Acetyl-D-glucosamine(anhydrous)N-Acetylmuramyl-tetrapeptide + MNXM737824 | extracellular space | - | - | -
MNXR152220_e13 | MNXM87122 → N-Acetyl-D-glucosamine(anhydrous)N-Acetylmuramyl-tetrapeptide + MNXM737824 | extracellular space | - | - | -
MNXR152220_e14 | MNXM87122 → N-Acetyl-D-glucosamine(anhydrous)N-Acetylmuramyl-tetrapeptide + MNXM737824 | extracellular space | - | - | -
MNXR152220_e9 | MNXM87122 → N-Acetyl-D-glucosamine(anhydrous)N-Acetylmuramyl-tetrapeptide + MNXM737824 | extracellular space | - | HLX52_00425 | -
MNXR152220_e1 | MNXM87122 → N-Acetyl-D-glucosamine(anhydrous)N-Acetylmuramyl-tetrapeptide + MNXM737824 | extracellular space | - | HLX43_02830 | -
MNXR152202_e11 | H2O + MNXM1107894 → MNXM87122 | extracellular space | - | HRD57_11370 | -
MNXR152202_e10 | H2O + MNXM1107894 → MNXM87122 | extracellular space | - | HLX51_02240 | -
MNXR152202_e6 | H2O + MNXM1107894 → MNXM87122 | extracellular space | - | HLX48_RS07725 | -
MNXR152202_e7 | H2O + MNXM1107894 → MNXM87122 | extracellular space | - | - | -
MNXR152202_e2 | H2O + MNXM1107894 → MNXM87122 | extracellular space | - | HLX44_RS02715 | -
MNXR152202_e13 | H2O + MNXM1107894 → MNXM87122 | extracellular space | - | HLV40_RS13660 | -
MNXR152202_e14 | H2O + MNXM1107894 → MNXM87122 | extracellular space | - | HLV39_RS00460 | -
MNXR152202_e9 | H2O + MNXM1107894 → MNXM87122 | extracellular space | - | HLX52_06925 | -
MNXR152202_e1 | H2O + MNXM1107894 → MNXM87122 | extracellular space | - | HLX43_08745 or HLX43_10430 or HLX43_12125 | -
MNXR152194_e11 | H2O + MNXM87121 → D-Alanine + MNXM1107894 | extracellular space | - | HRD57_01330 | -
MNXR152194_e10 | H2O + MNXM87121 → D-Alanine + MNXM1107894 | extracellular space | - | HLX51_01725 or HLX51_07680 | -
MNXR152194_e6 | H2O + MNXM87121 → D-Alanine + MNXM1107894 | extracellular space | - | HLX48_RS06310 or HLX48_RS08920 or HLX48_RS12645 | -
MNXR152194_e7 | H2O + MNXM87121 → D-Alanine + MNXM1107894 | extracellular space | - | HLX49_RS10580 or HLX49_RS14590 or HLX49_RS14825 or HLX49_RS16070 | -
MNXR152194_e2 | H2O + MNXM87121 → D-Alanine + MNXM1107894 | extracellular space | - | HLX44_RS01520 or HLX44_RS14660 or HLX44_RS17775 or HLX44_RS21210 | -
MNXR152194_e13 | H2O + MNXM87121 → D-Alanine + MNXM1107894 | extracellular space | - | HLV40_RS03730 or HLV40_RS04955 or HLV40_RS09840 | -
MNXR152194_e14 | H2O + MNXM87121 → D-Alanine + MNXM1107894 | extracellular space | - | HLV39_RS13200 or HLV39_RS13915 | -
MNXR152194_e9 | H2O + MNXM87121 → D-Alanine + MNXM1107894 | extracellular space | - | HLX52_10325 | -
MNXR152194_e1 | H2O + MNXM87121 → D-Alanine + MNXM1107894 | extracellular space | - | HLX43_00760 or HLX43_03600 or HLX43_09390 or HLX43_09885 | -
MNXR145562_e8 | Two linked disacharide pentapeptide murein units (uncrosslinked, middle of chain) + H2O → D-Alanine + MNXM738657 | extracellular space | - | HLX50_23985 | -
MNXR152206_e8 | Two linked disacharide pentapeptide murein units (uncrosslinked, middle of chain) + H2O → D-Alanyl-D-alanine + Two linked disacharide pentapeptide and tripeptide murein units (uncrosslinked, middle of chain) | extracellular space | - | HLX50_00345 or HLX50_04315 or HLX50_06415 or HLX50_09360 or HLX50_10085 or HLX50_12360 | -
MNXR102560_e8 | Phosphatidylglycerophosphate (didodecanoyl, n-C12:0) + H2O → Phosphatidylglycerol (didodecanoyl, n-C12:0) + Phosphate | extracellular space | - | HLX50_22250 | -
MNXR102561_e8 | Phosphatidylglycerophosphate (ditetradecanoyl, n-C14:0) + H2O → Phosphatidylglycerol (ditetradecanoyl, n-C14:0) + Phosphate | extracellular space | - | HLX50_22250 | -
MNXR102562_e8 | H2O + MNXM5271 → Phosphatidylglycerol (ditetradec-7-enoyl, n-C14:1) + Phosphate | extracellular space | - | HLX50_22250 | -
MNXR145980_e8 | Phosphatidylglycerophosphate (dihexadecanoyl, n-C16:0) + H2O → Phosphatidylglycerol (dihexadecanoyl, n-C16:0) + Phosphate | extracellular space | - | HLX50_22010 | -
MNXR145982_e8 | Phosphatidylglycerophosphate (dihexadec-9-enoyl, n-C16:1) + H2O → Phosphatidylglycerol (dihexadec-9-enoyl, n-C16:1) + Phosphate | extracellular space | - | HLX50_22010 | -
MNXR145984_e8 | Phosphatidylglycerophosphate (dioctadecanoyl, n-C18:0) + H2O → Phosphatidylglycerol (dioctadecanoyl, n-C18:0) + Phosphate | extracellular space | - | HLX50_22010 | -
MNXR102567_e8 | Phosphatidylglycerophosphate (dioctadec-11-enoyl, n-C18:1) + H2O → Phosphatidylglycerol (dioctadec-11-enoyl, n-C18:1) + Phosphate | extracellular space | - | HLX50_22010 | -
MNXR102974_e8 | Phosphatidylethanolamine (didodecanoyl, n-C12:0) + H2O → H+ + 2-Acyl-sn-glycero-3-phosphoethanolamine (n-C12:0) + Dodecanoate (n-C12:0) | extracellular space | - | HLX50_06685 | -
MNXR102975_e8 | H2O + MNXM733473 → H+ + MNXM34809 + MNXM314 | extracellular space | - | HLX50_06685 | -
MNXR102976_e8 | Phosphatidylethanolamine (ditetradec-7-enoyl, n-C14:1) + H2O → H+ + Tetradecenoate (n-C14:1) + 2-Acyl-sn-glycero-3-phosphoethanolamine (n-C14:1) | extracellular space | - | HLX50_06685 | -
MNXR102977_e8 | H2O + MNXM32178 → H+ + MNXM34810 + MNXM108 | extracellular space | - | HLX50_06685 | -
MNXR102978_e8 | Phosphatidylethanolamine (dihexadec-9enoyl, n-C16:1) + H2O → H+ + Hexadecenoate (n-C16:1) + 2-Acyl-sn-glycero-3-phosphoethanolamine (n-C16:1) | extracellular space | - | HLX50_06685 | -
MNXR146078_e8 | H2O + MNXM733922 → H+ + MNXM34811 + MNXM236 | extracellular space | - | HLX50_06685 | -
MNXR102980_e8 | H2O + MNXM2150 → H+ + MNXM3449 + MNXM1107708 | extracellular space | - | HLX50_06685 | -
MNXR102996_e8 | Phosphatidylethanolamine (didodecanoyl, n-C12:0) + H2O → H+ + Dodecanoate (n-C12:0) + MNXM32692 | extracellular space | - | - | -
MNXR101148_e8 | H2O + MNXM32692 → H+ + Sn-Glycero-3-phosphoethanolamine + Dodecanoate (n-C12:0) | extracellular space | - | - | -
MNXR145114_e12 | Sn-Glycero-3-phosphoethanolamine + H2O → H+ + Glycerol 3-phosphate + MNXM218 | extracellular space | - | none (spontaneous) | -
MNXR145114_e9 | Sn-Glycero-3-phosphoethanolamine + H2O → H+ + Glycerol 3-phosphate + MNXM218 | extracellular space | - | HLX52_10670 or HLX52_12140 | -
MNXR101148_e6 | H2O + MNXM32692 → H+ + Sn-Glycero-3-phosphoethanolamine + Dodecanoate (n-C12:0) | extracellular space | - | - | -
MNXR101148_e7 | H2O + MNXM32692 → H+ + Sn-Glycero-3-phosphoethanolamine + Dodecanoate (n-C12:0) | extracellular space | - | HLX49_RS02825 | -
MNXR101148_e13 | H2O + MNXM32692 → H+ + Sn-Glycero-3-phosphoethanolamine + Dodecanoate (n-C12:0) | extracellular space | - | HLV40_RS13240 | -
MNXR101148_e14 | H2O + MNXM32692 → H+ + Sn-Glycero-3-phosphoethanolamine + Dodecanoate (n-C12:0) | extracellular space | - | - | -
MNXR101148_e9 | H2O + MNXM32692 → H+ + Sn-Glycero-3-phosphoethanolamine + Dodecanoate (n-C12:0) | extracellular space | - | HLX52_09860 | -
MNXR102998_e8 | Phosphatidylethanolamine (ditetradec-7-enoyl, n-C14:1) + H2O → H+ + Tetradecenoate (n-C14:1) + MNXM6599 | extracellular space | - | HLX50_20580 | -
MNXR101150_e8 | H2O + MNXM6599 → H+ + Sn-Glycero-3-phosphoethanolamine + Tetradecenoate (n-C14:1) | extracellular space | - | HLX50_03905 | -
MNXR101150_e6 | H2O + MNXM6599 → H+ + Sn-Glycero-3-phosphoethanolamine + Tetradecenoate (n-C14:1) | extracellular space | - | - | -
MNXR101150_e13 | H2O + MNXM6599 → H+ + Sn-Glycero-3-phosphoethanolamine + Tetradecenoate (n-C14:1) | extracellular space | - | HLV40_RS13240 | -
MNXR101150_e14 | H2O + MNXM6599 → H+ + Sn-Glycero-3-phosphoethanolamine + Tetradecenoate (n-C14:1) | extracellular space | - | HLV39_RS04660 | -
MNXR101150_e9 | H2O + MNXM6599 → H+ + Sn-Glycero-3-phosphoethanolamine + Tetradecenoate (n-C14:1) | extracellular space | - | HLX52_12750 | -
MNXR103000_e8 | Phosphatidylethanolamine (dihexadec-9enoyl, n-C16:1) + H2O → H+ + Hexadecenoate (n-C16:1) + MNXM6601 | extracellular space | - | HLX50_03515 | -
MNXR101152_e8 | H2O + MNXM6601 → H+ + Sn-Glycero-3-phosphoethanolamine + Hexadecenoate (n-C16:1) | extracellular space | - | - | -
MNXR101152_e6 | H2O + MNXM6601 → H+ + Sn-Glycero-3-phosphoethanolamine + Hexadecenoate (n-C16:1) | extracellular space | - | HLX48_RS13150 or HLX48_RS13195 | -
MNXR101152_e13 | H2O + MNXM6601 → H+ + Sn-Glycero-3-phosphoethanolamine + Hexadecenoate (n-C16:1) | extracellular space | - | HLV40_RS13240 | -
MNXR101152_e14 | H2O + MNXM6601 → H+ + Sn-Glycero-3-phosphoethanolamine + Hexadecenoate (n-C16:1) | extracellular space | - | - | -
MNXR101152_e9 | H2O + MNXM6601 → H+ + Sn-Glycero-3-phosphoethanolamine + Hexadecenoate (n-C16:1) | extracellular space | - | HLX52_12750 | -
MNXR162427_e8 | MNXM1092967 → MNXM1094076 | extracellular space | - | HLX50_03790 | -
MNXR162428_e8 | MNXM1094076 → Pyoverdine P putida specific | extracellular space | - | - | -
Ferripyoverdine complex formation  P putida KT2440 specific | Pyoverdine P putida specific + Iron (Fe3+) → Ferrypyoverdine P putida KT2440 specific | extracellular space | - | HLX46_RS02975 | -
Ferrypyoverdine  dissociation reduction  Pputida specific | 2 Ferrypyoverdine P putida KT2440 specific + Reduced pyrroloquinoline-quinone → 2 H+ + 2 Pyoverdine P putida specific + Pyrroloquinoline-quinone + 2 Fe2+ | extracellular space | - | HLX46_RS14365 | -
Ferrypyoverdine  dissociation reduction  Pputida specific | 2 H+ + 2 Pyoverdine P putida specific + Pyrroloquinoline-quinone + 2 Fe2+ → 2 Ferrypyoverdine P putida KT2440 specific + Reduced pyrroloquinoline-quinone | extracellular space | - | HLX46_RS11365 | -
Ferripyoverdine complex formation  P putida KT2440 specific | Ferrypyoverdine P putida KT2440 specific → Pyoverdine P putida specific + Iron (Fe3+) | extracellular space | - | HLX46_RS11960 | -
MNXR157445_e8 | Pyoverdine P putida specific + Iron (Fe3+) → Ferrypyoverdine P putida KT2440 specific | extracellular space | - | HLX50_04690 | -
MNXR157445_e8_r | Ferrypyoverdine P putida KT2440 specific → Pyoverdine P putida specific + Iron (Fe3+) | extracellular space | - | HLX50_22365 | -
MNXR157445_e11 | Pyoverdine P putida specific + Iron (Fe3+) → Ferrypyoverdine P putida KT2440 specific | extracellular space | - | HRD57_01150 | -
MNXR157445_e11_r | Ferrypyoverdine P putida KT2440 specific → Pyoverdine P putida specific + Iron (Fe3+) | extracellular space | - | - | -
MNXR157445_e10 | Pyoverdine P putida specific + Iron (Fe3+) → Ferrypyoverdine P putida KT2440 specific | extracellular space | - | HLX51_03710 or HLX51_05470 or HLX51_11545 | -
MNXR157443_e10 | 2 Ferrypyoverdine P putida KT2440 specific + Reduced pyrroloquinoline-quinone → 2 H+ + 2 Pyoverdine P putida specific + Pyrroloquinoline-quinone + 2 Fe2+ | extracellular space | - | none (spontaneous) | -
MNXR157443_e10_r | 2 H+ + 2 Pyoverdine P putida specific + Pyrroloquinoline-quinone + 2 Fe2+ → 2 Ferrypyoverdine P putida KT2440 specific + Reduced pyrroloquinoline-quinone | extracellular space | - | none (spontaneous) | -
MNXR157445_e10_r | Ferrypyoverdine P putida KT2440 specific → Pyoverdine P putida specific + Iron (Fe3+) | extracellular space | - | HLX51_07050 | -
MNXR157445_e6 | Pyoverdine P putida specific + Iron (Fe3+) → Ferrypyoverdine P putida KT2440 specific | extracellular space | - | HLX48_RS10045 or HLX48_RS10105 | -
MNXR157443_e6 | 2 Ferrypyoverdine P putida KT2440 specific + Reduced pyrroloquinoline-quinone → 2 H+ + 2 Pyoverdine P putida specific + Pyrroloquinoline-quinone + 2 Fe2+ | extracellular space | - | none (spontaneous) | -
MNXR157443_e6_r | 2 H+ + 2 Pyoverdine P putida specific + Pyrroloquinoline-quinone + 2 Fe2+ → 2 Ferrypyoverdine P putida KT2440 specific + Reduced pyrroloquinoline-quinone | extracellular space | - | none (spontaneous) | -
MNXR157445_e6_r | Ferrypyoverdine P putida KT2440 specific → Pyoverdine P putida specific + Iron (Fe3+) | extracellular space | - | HLX48_RS00120 or HLX48_RS08335 | -
MNXR157445_e12 | Pyoverdine P putida specific + Iron (Fe3+) → Ferrypyoverdine P putida KT2440 specific | extracellular space | - | HLV32_RS04780 | -
MNXR157443_e12 | 2 Ferrypyoverdine P putida KT2440 specific + Reduced pyrroloquinoline-quinone → 2 H+ + 2 Pyoverdine P putida specific + Pyrroloquinoline-quinone + 2 Fe2+ | extracellular space | - | HLV32_RS02685 | -
MNXR157443_e12_r | 2 H+ + 2 Pyoverdine P putida specific + Pyrroloquinoline-quinone + 2 Fe2+ → 2 Ferrypyoverdine P putida KT2440 specific + Reduced pyrroloquinoline-quinone | extracellular space | - | HLV32_RS06510 | -
MNXR157445_e12_r | Ferrypyoverdine P putida KT2440 specific → Pyoverdine P putida specific + Iron (Fe3+) | extracellular space | - | HLV32_RS02740 | -
MNXR157445_e7 | Pyoverdine P putida specific + Iron (Fe3+) → Ferrypyoverdine P putida KT2440 specific | extracellular space | - | - | -
MNXR157445_e7_r | Ferrypyoverdine P putida KT2440 specific → Pyoverdine P putida specific + Iron (Fe3+) | extracellular space | - | HLX49_RS06910 | -
MNXR157445_e2 | Pyoverdine P putida specific + Iron (Fe3+) → Ferrypyoverdine P putida KT2440 specific | extracellular space | - | HLX44_RS06360 and HLX44_RS06355 and HLX44_RS06350 | -
MNXR157445_e2_r | Ferrypyoverdine P putida KT2440 specific → Pyoverdine P putida specific + Iron (Fe3+) | extracellular space | - | HLX44_RS02315 | -
MNXR157445_e13 | Pyoverdine P putida specific + Iron (Fe3+) → Ferrypyoverdine P putida KT2440 specific | extracellular space | - | HLV40_RS05580 or HLV40_RS10545 or (HLV40_RS05575 and HLV40_RS05585 and HLV40_RS10545) | -
MNXR157443_e13 | 2 Ferrypyoverdine P putida KT2440 specific + Reduced pyrroloquinoline-quinone → 2 H+ + 2 Pyoverdine P putida specific + Pyrroloquinoline-quinone + 2 Fe2+ | extracellular space | - | HLV40_RS05760 | -
MNXR157443_e13_r | 2 H+ + 2 Pyoverdine P putida specific + Pyrroloquinoline-quinone + 2 Fe2+ → 2 Ferrypyoverdine P putida KT2440 specific + Reduced pyrroloquinoline-quinone | extracellular space | - | HLV40_RS07840 or HLV40_RS07855 | -
MNXR157445_e13_r | Ferrypyoverdine P putida KT2440 specific → Pyoverdine P putida specific + Iron (Fe3+) | extracellular space | - | HLV40_RS00975 or HLV40_RS06515 | -
MNXR157445_e5 | Pyoverdine P putida specific + Iron (Fe3+) → Ferrypyoverdine P putida KT2440 specific | extracellular space | - | HLX47_RS04370 | -
MNXR157443_e5 | 2 Ferrypyoverdine P putida KT2440 specific + Reduced pyrroloquinoline-quinone → 2 H+ + 2 Pyoverdine P putida specific + Pyrroloquinoline-quinone + 2 Fe2+ | extracellular space | - | HLX47_RS11855 | -
MNXR157443_e5_r | 2 H+ + 2 Pyoverdine P putida specific + Pyrroloquinoline-quinone + 2 Fe2+ → 2 Ferrypyoverdine P putida KT2440 specific + Reduced pyrroloquinoline-quinone | extracellular space | - | - | -
MNXR157445_e5_r | Ferrypyoverdine P putida KT2440 specific → Pyoverdine P putida specific + Iron (Fe3+) | extracellular space | - | HLX47_RS10685 | -
MNXR157445_e14 | Pyoverdine P putida specific + Iron (Fe3+) → Ferrypyoverdine P putida KT2440 specific | extracellular space | - | HLV39_RS13570 or (HLV39_RS04500 and HLV39_RS04495) | -
MNXR157443_e14 | 2 Ferrypyoverdine P putida KT2440 specific + Reduced pyrroloquinoline-quinone → 2 H+ + 2 Pyoverdine P putida specific + Pyrroloquinoline-quinone + 2 Fe2+ | extracellular space | - | none (spontaneous) | -
MNXR157443_e14_r | 2 H+ + 2 Pyoverdine P putida specific + Pyrroloquinoline-quinone + 2 Fe2+ → 2 Ferrypyoverdine P putida KT2440 specific + Reduced pyrroloquinoline-quinone | extracellular space | - | none (spontaneous) | -
MNXR157445_e14_r | Ferrypyoverdine P putida KT2440 specific → Pyoverdine P putida specific + Iron (Fe3+) | extracellular space | - | - | -
MNXR157445_e9 | Pyoverdine P putida specific + Iron (Fe3+) → Ferrypyoverdine P putida KT2440 specific | extracellular space | - | - | -
MNXR157443_e9 | 2 Ferrypyoverdine P putida KT2440 specific + Reduced pyrroloquinoline-quinone → 2 H+ + 2 Pyoverdine P putida specific + Pyrroloquinoline-quinone + 2 Fe2+ | extracellular space | - | - | -
MNXR157443_e9_r | 2 H+ + 2 Pyoverdine P putida specific + Pyrroloquinoline-quinone + 2 Fe2+ → 2 Ferrypyoverdine P putida KT2440 specific + Reduced pyrroloquinoline-quinone | extracellular space | - | HLX52_05985 or HLX52_09530 | -
MNXR157445_e9_r | Ferrypyoverdine P putida KT2440 specific → Pyoverdine P putida specific + Iron (Fe3+) | extracellular space | - | HLX52_10285 | -
MNXR157445_e3 | Pyoverdine P putida specific + Iron (Fe3+) → Ferrypyoverdine P putida KT2440 specific | extracellular space | - | HLX45_06845 or HLX45_15600 | -
MNXR157443_e3 | 2 Ferrypyoverdine P putida KT2440 specific + Reduced pyrroloquinoline-quinone → 2 H+ + 2 Pyoverdine P putida specific + Pyrroloquinoline-quinone + 2 Fe2+ | extracellular space | - | HLX45_01985 | -
MNXR157443_e3_r | 2 H+ + 2 Pyoverdine P putida specific + Pyrroloquinoline-quinone + 2 Fe2+ → 2 Ferrypyoverdine P putida KT2440 specific + Reduced pyrroloquinoline-quinone | extracellular space | - | HLX45_12345 | -
MNXR157445_e3_r | Ferrypyoverdine P putida KT2440 specific → Pyoverdine P putida specific + Iron (Fe3+) | extracellular space | - | HLX45_12340 | -
MNXR157445_e1 | Pyoverdine P putida specific + Iron (Fe3+) → Ferrypyoverdine P putida KT2440 specific | extracellular space | - | - | -
MNXR157443_e1 | 2 Ferrypyoverdine P putida KT2440 specific + Reduced pyrroloquinoline-quinone → 2 H+ + 2 Pyoverdine P putida specific + Pyrroloquinoline-quinone + 2 Fe2+ | extracellular space | - | HLX43_08870 | -
MNXR157443_e1_r | 2 H+ + 2 Pyoverdine P putida specific + Pyrroloquinoline-quinone + 2 Fe2+ → 2 Ferrypyoverdine P putida KT2440 specific + Reduced pyrroloquinoline-quinone | extracellular space | - | HLX43_05750 or HLX43_06160 | -
MNXR157445_e1_r | Ferrypyoverdine P putida KT2440 specific → Pyoverdine P putida specific + Iron (Fe3+) | extracellular space | - | HLX43_10210 | -
Iron  III  dicitrate transport via ABC system | ATP [cytosol_4] + H2O [cytosol_4] + 2 Citrate [extracellular space] + Iron (Fe3+) [extracellular space] → H+ [cytosol_4] + 2 Citrate [cytosol_4] + ADP [cytosol_4] + Iron (Fe3+) [cytosol_4] + Phosphate [cytosol_4] | several | - | - | -
MNXR99538_e11 | 2 Citrate [extracellular space] + Iron (Fe3+) [extracellular space] + H2O [cytosol_11] + MNXM3 [cytosol_11] → MNXM1 [cytosol_11] + MNXM9 [cytosol_11] + MNXM40333 [cytosol_11] + 2 MNXM1107753 [cytosol_11] + MNXM726712 [cytosol_11] | several | - | HRD57_07550 | -
MNXR96731_c11 | MNXM1107753 → MNXM26 + MNXM46 | cytosol_11 | - | HRD57_05290 | -
MNXR120914_c11 | 4 H2O + 2 MNXM13 + 2 MNXM25 + MNXM26 → MNXM1 + 6 MNXM222 | cytosol_11 | - | - | -
MNXR100946_c11 | MNXM1 + MNXM1105732 + MNXM188 → MNXM733142 + H2O | cytosol_11 | - | - | -
MNXR153575_c11 | MNXM1 + MNXM733142 + MNXM39 → H2O + MNXM727853 | cytosol_11 | - | - | -
MNXR146593_c11 | MNXM727853 → MNXM735438 + MNXM741553 | cytosol_11 | - | HRD57_00820 | -
MNXR116178_c11 | MNXM735438 + MNXM1108206 + MNXM77 → MNXM1 + 2 H2O + MNXM555 + MNXM732620 + MNXM9 | cytosol_11 | - | - | -
MNXR112805_c11 | MNXM1 + H2O + MNXM1099 → MNXM1178 + MNXM729302 | cytosol_11 | - | - | -
MNXR96145_c11 | H2O + MNXM1178 → MNXM9 + MNXM737103 | cytosol_11 | - | - | -
MNXR192628_c11 | MNXM737103 + MNXM1102294 → 2 MNXM1 + 2 H2O + MNXM9 + MNXM1107754 | cytosol_11 | - | - | -
MNXR192029_c11 | 2 MNXM1107754 → MNXM1 + MNXM270 + MNXM737103 | cytosol_11 | - | - | -
MNXR171634_c11 | MNXM1 + MNXM10 + MNXM959 → MNXM593 + MNXM8 | cytosol_11 | - | - | -
MNXR107532_c11 | MNXM144 + MNXM593 → H2O + MNXM734864 | cytosol_11 | - | - | -
MNXR103050_c11 | MNXM734864 + MNXM3 → MNXM1 + MNXM40333 + MNXM735771 | cytosol_11 | - | HRD57_05820 | -
MNXR188515_c11 | 2 MNXM1 + MNXM555 + MNXM1104453 → MNXM13 + MNXM11 + MNXM1108016 | cytosol_11 | - | - | -
MNXR188513_c11 | MNXM1 + MNXM1108016 + MNXM3 → MNXM11 + MNXM1103300 | cytosol_11 | - | HRD57_00415 (can also be spontaneous) | -
MNXR188487_c11 | MNXM729302 + MNXM3 + MNXM1103300 → MNXM1 + MNXM8 + MNXM11 + MNXM728294 | cytosol_11 | - | HRD57_00805 | -
MNXR184414_c11_r | 11 MNXM1 + H2O + MNXM727041 + 11 MNXM11 + 11 MNXM728294 → MNXM1106164 + 2 MNXM12420 + 2 MNXM142 + 2 MNXM737787 + MNXM739527 + MNXM741173 + MNXM76 + MNXM840 + 11 MNXM3 | cytosol_11 | - | - | -
MNXR175924_c11 | MNXM1106164 + 2 MNXM12420 + 2 MNXM142 + 2 MNXM737787 + MNXM739527 + MNXM741173 + MNXM76 + MNXM840 → 12 H2O + MNXM727041 | cytosol_11 | - | - | -
MNXR189927_c11 | MNXM20 + MNXM1106164 → MNXM741173 + MNXM1108542 | cytosol_11 | - | HRD57_07360 | -
MNXR147607_c11_r | MNXM1108542 → MNXM1 + H2O + MNXM748 | cytosol_11 | - | HRD57_06535 | -
MNXR112803_c11_r | MNXM1 + MNXM10 + MNXM1103734 → MNXM1099 + MNXM8 | cytosol_11 | - | - | -
MNXR95191_c11 | H2O + MNXM8 + MNXM422 → 2 MNXM1 + MNXM10 + MNXM192 | cytosol_11 | - | HRD57_09110 | -
MNXR94785_c11 | MNXM1 + MNXM10 + MNXM114283 → MNXM8 + MNXM341 | cytosol_11 | - | - | -
MNXR100390_c11 | MNXM3 + MNXM341 → MNXM1 + MNXM40333 + MNXM734080 | cytosol_11 | - | HRD57_09065 | -
MNXR151587_c11_r | MNXM1 + MNXM23 + MNXM159 → MNXM13 + MNXM726902 | cytosol_11 | - | - | -
MNXR109830_c11 | MNXM13 + MNXM4368 → MNXM153 + MNXM735438 | cytosol_11 | - | - | -
MNXR105000_c11_r | MNXM153 + MNXM741173 → MNXM20 + MNXM76 | cytosol_11 | - | - | -
MNXR95862_c11 | MNXM144 + MNXM20 → MNXM741173 + MNXM244 | cytosol_11 | - | HRD57_09180 | -
MNXR110693_c11 | MNXM1 + MNXM244 → MNXM13 + MNXM75 | cytosol_11 | - | none (spontaneous) | -
MNXR114231_c11 | MNXM13 + MNXM1105965 + MNXM25 → MNXM735438 + MNXM174 + MNXM20 | cytosol_11 | - | - | -
MNXR146739_c11 | H2O + MNXM174 + MNXM8 → MNXM1 + MNXM1105965 + MNXM10 | cytosol_11 | - | - | -
MNXR153859_c11 | MNXM1 + MNXM10 + MNXM732866 → MNXM8 + MNXM1091697 | cytosol_11 | - | - | -
MNXR153859_c11_r | MNXM8 + MNXM1091697 → MNXM1 + MNXM10 + MNXM732866 | cytosol_11 | - | HRD57_00980 | -
MNXR153861_c11 | MNXM1 + MNXM10 + MNXM1103447 → MNXM8 + MNXM1091698 | cytosol_11 | - | HRD57_04235 | -
MNXR153861_c11_r | MNXM8 + MNXM1091698 → MNXM1 + MNXM10 + MNXM1103447 | cytosol_11 | - | HRD57_00980 | -
MNXR154160_c11 | MNXM1 + MNXM10 + MNXM1104266 + MNXM75 → MNXM8 + MNXM727276 + MNXM1137654 | cytosol_11 | - | - | -
MNXR154160_c11_r | MNXM8 + MNXM727276 + MNXM1137654 → MNXM1 + MNXM10 + MNXM1104266 + MNXM75 | cytosol_11 | - | - | -
MNXR95419_c11 | MNXM1 + MNXM10 + MNXM1467 → MNXM8 + MNXM664 | cytosol_11 | - | HRD57_07210 | -
MNXR190573_c11 | MNXM8 + MNXM727276 + MNXM664 → MNXM1 + MNXM10 + MNXM1104266 + MNXM75 | cytosol_11 | - | - | -
MNXR95709_c11 | MNXM1 + MNXM10 + MNXM435 → MNXM8 + MNXM89612 | cytosol_11 | - | HRD57_02725 | -
MNXR100326_c11 | MNXM8 + MNXM89612 → MNXM1 + MNXM10 + MNXM460 | cytosol_11 | - | HRD57_08045 | -
MNXR95725_c11 | MNXM1 + MNXM10 + MNXM75 → MNXM8 + MNXM1108092 | cytosol_11 | - | HRD57_02725 | -
MNXR95725_c11_r | MNXM8 + MNXM1108092 → MNXM1 + MNXM10 + MNXM75 | cytosol_11 | - | - | -
MNXR95790_c11 | MNXM1 + MNXM10 + MNXM1744 → MNXM8 + MNXM90191 | cytosol_11 | - | - | -
MNXR190509_c11 | MNXM8 + MNXM727276 + MNXM75 → MNXM1 + MNXM10 + MNXM1104266 | cytosol_11 | - | HRD57_07165 and HRD57_07650 | -
MNXR192398_c11 | MNXM1 + MNXM10 + MNXM1106 → MNXM8 + MNXM1107675 | cytosol_11 | - | HRD57_05190 | -
MNXR152875_c11_r | MNXM877 + MNXM1107675 → H2O + MNXM1103715 | cytosol_11 | - | HRD57_02725 | -
MNXR152875_c11 | H2O + MNXM1103715 → MNXM877 + MNXM1107675 | cytosol_11 | - | HRD57_06470 | -
MNXR192398_c11_r | MNXM8 + MNXM1107675 → MNXM1 + MNXM10 + MNXM1106 | cytosol_11 | - | - | -
MNXR97524_c11 | MNXM1 + MNXM10 + MNXM606 → H2O + MNXM8 + MNXM132 | cytosol_11 | - | HRD57_08245 | -
MNXR97512_c11 | MNXM132 + MNXM83 → MNXM11 + MNXM100 | cytosol_11 | - | HRD57_01150 | -
MNXR191085_c11 | MNXM83 + MNXM100 → MNXM11 + MNXM1103344 | cytosol_11 | - | HRD57_08320 | -
MNXR162322_c11 | 4 MNXM83 + MNXM1103344 → 4 MNXM11 + MNXM731636 | cytosol_11 | - | - | -
MNXR188600_c11 | MNXM11 + MNXM1103557 → MNXM1104453 + MNXM235 | cytosol_11 | - | HRD57_04545 | -
MNXR190607_c11 | MNXM1104453 + MNXM168 → MNXM11 + MNXM728294 | cytosol_11 | - | - | -
MNXR145285_c11 | H2O + MNXM11 → MNXM1 + 2 MNXM9 | cytosol_11 | - | - | -
MNXR180446_c11_r | MNXM1 + MNXM726902 + MNXM738702 → H2O + MNXM1103447 + MNXM5 | cytosol_11 | - | - | -
MNXR188589_c11 | MNXM8 + MNXM1103447 + MNXM727276 → MNXM13 + MNXM10 + MNXM1105985 | cytosol_11 | - | - | -
MNXR192657_c11 | MNXM1 + MNXM10 + MNXM1105927 → MNXM8 + MNXM1107623 | cytosol_11 | - | HRD57_03145 | -
MNXR99544_c11 | MNXM1107623 + 2 MNXM730707 → 2 MNXM1 + MNXM1105927 + 2 MNXM726711 + 2 MNXM883 | cytosol_11 | - | HRD57_07180 | -
MNXR192636_c11 | H2O + MNXM1105927 → MNXM9 + MNXM270 | cytosol_11 | - | HRD57_06525 | -
MNXR192609_c11 | MNXM270 + MNXM3 → MNXM1 + MNXM40333 + MNXM1105927 | cytosol_11 | - | HRD57_08350 or HRD57_09085 or (HRD57_08350 and HRD57_08345) or (HRD57_09085 and HRD57_09095) | -
MNXR192638_c11 | MNXM1 + MNXM3 + MNXM1105927 → MNXM11 + MNXM1105936 | cytosol_11 | - | HRD57_02870 | -
MNXR153198_c11 | MNXM90 + MNXM1105936 → MNXM457 + MNXM1105762 | cytosol_11 | - | HRD57_06055 | -
MNXR157283_c11 | MNXM1105762 + MNXM12236 → MNXM1105936 + MNXM12233 | cytosol_11 | - | HRD57_10885 or HRD57_04815 | -
MNXR153298_c11 | H2O + MNXM1105731 + MNXM1105936 → MNXM729302 + MNXM23 + MNXM1105762 | cytosol_11 | - | HRD57_00780 | -
MNXR101753_c11 | MNXM1 + MNXM1102150 + MNXM1105762 → MNXM1105936 + MNXM1104393 | cytosol_11 | - | HRD57_04500 | -
MNXR145582_c11 | MNXM123 + MNXM1104393 → MNXM1 + MNXM1103936 + MNXM738804 | cytosol_11 | - | HRD57_04795 | -
MNXR191099_c11 | MNXM39 + MNXM1103936 + MNXM3 → MNXM9 + MNXM40333 + MNXM1102376 | cytosol_11 | - | - | -
MNXR190625_c11 | MNXM1103365 + MNXM1102376 → MNXM1103936 + MNXM1104518 | cytosol_11 | - | HRD57_05915 | -
MNXR188117_c11 | MNXM737787 + MNXM1103936 → H2O + MNXM1102150 + MNXM29 | cytosol_11 | - | - | -
MNXR188445_c11 | H2O + MNXM1102150 + MNXM732866 → MNXM959 + MNXM1103936 | cytosol_11 | - | - | -
BIOMASS_Reaction_11 | 0.513689 MNXM1105732 + 48.6015 H2O + 0.241055 MNXM1108206 + 0.450531 MNXM1106761 + 0.056843 MNXM741553 + 0.001831 MNXM8 + 0.343161 MNXM1106164 + 0.253687 MNXM142 + 0.215792 MNXM737787 + 0.295792 MNXM739527 + 0.26316 MNXM741173 + 0.137896 MNXM76 + 0.215096 MNXM1103553 + 0.000223 MNXM1102150 + 0.000223 MNXM1103936 + 0.000223 MNXM270 + 0.09158 MNXM738068 + 0.000447 MNXM5 + 54.1248 MNXM3 + 0.000576 MNXM727276 + 0.612638 MNXM29 + 0.000223 MNXM256 + 0.026166 MNXM286 + 0.000223 MNXM1102072 + 0.000223 MNXM1102376 + 0.241055 MNXM1107821 + 0.221055 MNXM114 + 0.26316 MNXM37 + 0.153686 MNXM738804 + 0.094738 MNXM1107769 + 0.005205 MNXM128 + 0.000223 MNXM1105936 + 0.004338 MNXM58 + 0.005205 MNXM735978 + 0.007808 MNXM726712 + 0.0001 MNXM90960 + 0.144104 MNXM1101474 + 0.133508 MNXM1103718 + 0.000709 MNXM731166 + 0.0001 MNXM223 + 0.006715 MNXM726711 + 0.185265 MNXM741664 + 0.290529 MNXM728337 + 0.195193 MNXM95 + 0.008675 MNXM653 + 0.000691 MNXM2255 + 0.1 MNXM739668 + 0.027017 MNXM344 + 0.027017 MNXM360 + 0.026166 MNXM394 + 0.000223 MNXM161 + 0.423162 MNXM199 + 0.000341 MNXM729215 → 53.95 MNXM1 + 53.9457 MNXM9 + 0.773903 MNXM11 + 53.95 MNXM40333 + BIOMASS | cytosol_11 | - | - | -
MNXR95451_c11_r | MNXM11 + MNXM40333 → MNXM728294 + MNXM332 | cytosol_11 | - | HRD57_02725 | -
MNXR95451_c11 | MNXM728294 + MNXM332 → MNXM11 + MNXM40333 | cytosol_11 | - | HRD57_07270 | -
MNXR144933_c11_r | MNXM11 + MNXM1104754 → MNXM1 + MNXM1101474 + MNXM1106067 | cytosol_11 | - | HRD57_03715 or HRD57_05765 (can also be spontaneous) | -
MNXR190281_c11 | MNXM729302 + MNXM3 + MNXM1101474 → 2 MNXM1 + MNXM9 + MNXM40333 + MNXM1103718 | cytosol_11 | - | HRD57_08310 or HRD57_01895 | -
MNXR190876_c11 | MNXM1 + MNXM1103718 + MNXM90509 → MNXM11 + MNXM4507 | cytosol_11 | - | HRD57_11295 | -
MNXR188491_c11_r | MNXM11 + MNXM1108016 → MNXM1 + MNXM1104453 + MNXM274 | cytosol_11 | - | HRD57_06435 | -
MNXR153056_c11 | MNXM1104453 + MNXM3 → MNXM11 + MNXM728132 | cytosol_11 | - | - | -
MNXR188513_c11_r | MNXM11 + MNXM1103300 → MNXM1 + MNXM1108016 + MNXM3 | cytosol_11 | - | - | -
MNXR190886_c11_r | MNXM1 + MNXM145 → MNXM39 + MNXM1102294 | cytosol_11 | - | - | -
MNXR99475_c11 | MNXM39 + MNXM8 → MNXM13 + MNXM10 | cytosol_11 | - | HRD57_09610 | -
MNXR106516_c11 | MNXM1 + MNXM10 + MNXM737340 → MNXM25 + MNXM8 | cytosol_11 | - | HRD57_06650 or HRD57_09625 | -
MNXR188878_c11 | MNXM25 + MNXM3 + MNXM727276 → MNXM9 + MNXM40333 + MNXM1104774 | cytosol_11 | - | HRD57_11560 | -
MNXR190460_c11 | MNXM1104774 + MNXM716 → MNXM25 + MNXM1105939 | cytosol_11 | - | HRD57_08350 or HRD57_09595 or (HRD57_08350 and HRD57_08345) or (HRD57_08350 and HRD57_11605) | -
MNXR190462_c11 | MNXM727276 + MNXM1105939 → MNXM1104774 + MNXM1104266 | cytosol_11 | - | - | -
MNXR190494_c11 | 2 MNXM1104266 → MNXM727276 + MNXM1103802 | cytosol_11 | - | HRD57_04100 or (HRD57_07165 and HRD57_07650) | -
MNXR145223_c11 | H2O + MNXM1104266 + MNXM1103802 → MNXM1 + MNXM727276 + MNXM1104235 | cytosol_11 | - | HRD57_04935 or HRD57_04950 | -
MNXR145221_c11_r | 2 MNXM1 + 2 MNXM738702 + MNXM1104235 → 2 MNXM5 + MNXM727276 + MNXM1105057 | cytosol_11 | - | HRD57_01980 | -
MNXR145221_c11 | 2 MNXM5 + MNXM727276 + MNXM1105057 → 2 MNXM1 + 2 MNXM738702 + MNXM1104235 | cytosol_11 | - | HRD57_12520 or HRD57_00210 or HRD57_09900 | -
MNXR195397_c11_r | MNXM1104235 → H2O + MNXM1137668 | cytosol_11 | - | - | -
MNXR195397_c11 | H2O + MNXM1137668 → MNXM1104235 | cytosol_11 | - | HRD57_01590 or HRD57_04055 | -
MNXR195395_c11_r | MNXM1 + MNXM9 + MNXM40333 + MNXM1137668 → MNXM3 + MNXM60 + MNXM1104459 | cytosol_11 | - | - | -
MNXR195395_c11 | MNXM3 + MNXM60 + MNXM1104459 → MNXM1 + MNXM9 + MNXM40333 + MNXM1137668 | cytosol_11 | - | HRD57_04060 | -
MNXR123302_c11 | MNXM1 + MNXM738702 + MNXM1526 → MNXM5 + MNXM2861 | cytosol_11 | - | - | -
MNXR123302_c11_r | MNXM5 + MNXM2861 → MNXM1 + MNXM738702 + MNXM1526 | cytosol_11 | - | HRD57_00980 | -
MNXR153794_c11 | MNXM1 + MNXM738702 + MNXM732880 → MNXM5 + MNXM2861 | cytosol_11 | - | HRD57_06720 | -
MNXR153794_c11_r | MNXM5 + MNXM2861 → MNXM1 + MNXM738702 + MNXM732880 | cytosol_11 | - | HRD57_00980 | -
MNXR94711_c11 | MNXM1 + MNXM738702 + MNXM911 → MNXM5 + MNXM684 | cytosol_11 | - | - | -
MNXR94991_c11 | H2O + MNXM5 + MNXM422 → 2 MNXM1 + MNXM738702 + MNXM192 | cytosol_11 | - | HRD57_11220 | -
MNXR113545_c11 | MNXM192 + MNXM69 → MNXM172 + MNXM29 | cytosol_11 | - | HRD57_00160 | -
MNXR104540_c11 | H2O + MNXM8 + MNXM172 → 2 MNXM1 + MNXM25 + MNXM10 | cytosol_11 | - | HRD57_06225 | -
MNXR99876_c11 | MNXM1 + MNXM77 + MNXM10 → MNXM8 + MNXM66 | cytosol_11 | - | HRD57_08495 | -
MNXR99877_c11 | MNXM5 + MNXM66 → MNXM1 + MNXM77 + MNXM738702 | cytosol_11 | - | HRD57_04910 or HRD57_04970 or HRD57_08350 | -
MNXR147607_c11 | MNXM1 + H2O + MNXM748 → MNXM1108542 | cytosol_11 | - | HRD57_02245 or HRD57_04860 | -
MNXR189927_c11_r | MNXM741173 + MNXM1108542 → MNXM20 + MNXM1106164 | cytosol_11 | - | HRD57_12125 | -
MNXR188327_c11 | MNXM1 + MNXM1106164 → MNXM13 + MNXM943 | cytosol_11 | - | - | -
MNXR134245_c11 | 2 H2O + 2 MNXM13 + 2 MNXM1499 → 2 MNXM1 + MNXM735438 + 2 MNXM9 + 2 MNXM159 | cytosol_11 | - | HRD57_00820 | -
MNXR188559_c11 | MNXM159 + MNXM727276 → MNXM39 + MNXM1106156 | cytosol_11 | - | HRD57_03705 or HRD57_01910 | -
MNXR188621_c11 | MNXM5 + MNXM1106156 → MNXM1 + MNXM738702 + MNXM1104673 | cytosol_11 | - | HRD57_03145 | -
MNXR188621_c11_r | MNXM1 + MNXM738702 + MNXM1104673 → MNXM5 + MNXM1106156 | cytosol_11 | - | HRD57_00805 or HRD57_00810 | -
MNXR188623_c11 | MNXM9 + MNXM1106156 → MNXM1499 + MNXM727276 | cytosol_11 | - | HRD57_05795 | -
MNXR95897_c11 | MNXM1499 + MNXM40333 → MNXM3 + MNXM1094052 | cytosol_11 | - | - | -
MNXR95897_c11_r | MNXM3 + MNXM1094052 → MNXM1499 + MNXM40333 | cytosol_11 | - | HRD57_05795 | -
MNXR154205_c11 | MNXM40333 + MNXM1091713 → MNXM3 + MNXM1091714 | cytosol_11 | - | HRD57_00980 | -
MNXR94757_c11 | MNXM3 + MNXM34808 + MNXM402 → MNXM11 + MNXM728294 + MNXM733471 | cytosol_11 | - | - | -
MNXR95450_c11 | MNXM728294 + MNXM3 → 2 MNXM40333 | cytosol_11 | - | - | -
MNXR154206_c11 | MNXM40333 + MNXM1093259 → MNXM3 + MNXM1091853 | cytosol_11 | - | HRD57_00980 | -
MNXR94759_c11 | MNXM3 + MNXM3447 + MNXM1107981 → MNXM11 + MNXM728294 + MNXM3693 | cytosol_11 | - | - | -
MNXR190581_c11 | MNXM1103553 + MNXM728294 → MNXM40333 + MNXM1103285 | cytosol_11 | - | HRD57_11120 | -